Glutathione metabolism in Nitrobacter winogradskyi (strain Nb-255 / ATCC 25391)
Subsystem of Path2Models BMID000000141943, a genome-scale metabolic model of Nitrobacter winogradskyi (strain Nb-255 / ATCC 25391). It holds 17 reactions and 27 genes.
The model assigns no subsystems; reactions are grouped by the KEGG pathway of their KEGG reaction, so a group may be only a fragment of its pathway. Arrows are two-way because the pipeline did not curate directions.

reaction | equation | compartment | EC | gene rule | PMID
MNXR2456_i: D-glucose-6-phosphate:NADP+ 1-oxidoreductase | H(+) + 6-O-phosphono-D-glucono-1,5-lactone + NADPH <=> NADP(+) + beta-D-glucose 6-phosphate(2-) | intracellular | 1.1.1.49 | Nwi_2643 or MetaCyc_GJEG_2692_MONOMER | -
MNXR2793_i: 6-phospho-D-gluconate:NADP+ 2-oxidoreductase (decarboxylating) | CO(2) + D-ribulose 5-phosphate(2-) + NADPH <=> 6-phosphonatooxy-D-gluconate + NADP(+) | intracellular | 1.1.1.-, 1.1.1.44 | Nwi_2642 or MetaCyc_GJEG_2691_MONOMER | -
MNXR31729_i: Isocitrate:NADP+ oxidoreductase (decarboxylating) | CO(2) + 2-oxoglutarate + NADPH <=> NADP(+) + isocitrate(3-) | intracellular | 1.1.1.42 | Nwi_1294 | -
MNXR2826_i: glutathione:NADP+ oxidoreductase | H(+) + glutathione disulfide(2-) + NADPH <=> NADP(+) + 2 glutathione | intracellular | 1.6.4.2, 1.8.1.7 | Nwi_1223 or MetaCyc_GJEG_1245_MONOMER | -
MNXR2828_i: glutathione:hydrogen-peroxide oxidoreductase | hydrogen peroxide + 2 glutathione <=> glutathione disulfide(2-) + 2 H2O | intracellular | 1.11.1.9 | Nwi_2639 or MetaCyc_GJEG_2688_MONOMER | -
MNXR59453_i: glutathione:lipid-hydroperoxide oxidoreductase | lipid + glutathione disulfide(2-) + 2 H2O <=> alkyl hydroperoxide + 2 glutathione | intracellular | 1.11.1.12 | MetaCyc_GJEG_2688_MONOMER | -
MNXR2832_i: gamma-L-glutamyl-L-cysteine:glycine ligase (ADP-forming) | H(+) + glutathione + ADP + phosphate <=> glycine + ATP + L-gamma-glutamyl-L-cysteinate(1-) | intracellular | 6.3.2.3 | Nwi_0117 or MetaCyc_GJEG_118_MONOMER | -
MNXR32879_i: L-glutamate:L-cysteine gamma-ligase (ADP-forming) | H(+) + L-gamma-glutamyl-L-cysteinate(1-) + ADP + phosphate <=> ATP + L-cysteine zwitterion + L-glutamate | intracellular | 6.3.2.2 | Nwi_0182 or MetaCyc_GJEG_185_MONOMER | -
MNXR718_i: L-cysteinylglycine dipeptidase | H2O + L-cysteinylglycine <=> glycine + L-cysteine zwitterion | intracellular | 3.4.11.1, 3.4.11.2, 3.4.11.23, 3.4.13.-, 3.4.13.18, 3.4.13.3 | Nwi_0294 or Nwi_1676 or MetaCyc_GJEG_1707_MONOMER | -
MNXR15854_i: R04951 | H2O + R-S-Cysteinylglycine <=> S-alkyl-L-cysteine + glycine | intracellular | 3.4.11.1, 3.4.11.2, 3.4.11.23, 3.4.13.- | Nwi_0294 or Nwi_1676 | -
MNXR48635_i: (5-Glutamyl)-peptide:amino-acid 5-glutamyltransferase | H2O + R-S-Glutathione <=> H(+) + R-S-Cysteinylglycine + L-glutamate | intracellular | 2.3.2.2 | Nwi_0161 | -
MNXR31648_i: glutathione gamma-glutamylaminopeptidase | H2O + glutathione <=> L-cysteinylglycine + L-glutamate | intracellular | 2.3.2.2, 3.4.11.4, 3.4.19.13 | Nwi_0161 | -
MNXR54737_i: glutathione:L-amino-acid 5-glutamyltransferase | H(+) + an L-amino acid + glutathione <=> 5-L-glutamyl amino acid + L-cysteinylglycine | intracellular | 2.3.2.2 | Nwi_0161 or MetaCyc_GJEG_163_MONOMER | -
MNXR54280_i: (5-L-Glutamyl)-L-amino-acid 5-glutamyltransferase (cyclizing) | H(+) + an L-amino acid + 5-oxo-L-prolinate <=> 5-L-glutamyl amino acid | intracellular | 2.3.2.4 | - | -
MNXR33124_i: 5-oxo-L-proline amidohydrolase (ATP-hydrolysing) | 2 H2O + ATP + 5-oxo-L-prolinate <=> H(+) + ADP + L-glutamate + phosphate | intracellular | 3.5.2.9 | - | -
MNXR51629_i: RX:glutathione R-transferase | hexyl group + R-S-Glutathione <=> glutathione + RX | intracellular | 2.5.1.18 | Nwi_0031 or Nwi_0090 or Nwi_0164 or Nwi_0721 or Nwi_1706 or Nwi_2604 or Nwi_2981 | -
MNXR3986_i: L-ornithine carboxy-lyase (putrescine-forming) | H(+) + L-ornithinium(1+) <=> putrescine + CO(2) | intracellular | 4.1.1.17 | Nwi_0924 or MetaCyc_GJEG_945_MONOMER | -

Genes: Nwi_2642, MetaCyc_GJEG_2691_MONOMER, Nwi_2643, MetaCyc_GJEG_2692_MONOMER, Nwi_0924, MetaCyc_GJEG_945_MONOMER, Nwi_0161, Nwi_2639, MetaCyc_GJEG_2688_MONOMER, Nwi_1294, Nwi_0117, MetaCyc_GJEG_118_MONOMER, Nwi_0182, MetaCyc_GJEG_185_MONOMER, MetaCyc_GJEG_163_MONOMER, Nwi_0031, Nwi_0090, Nwi_0164, Nwi_0721, Nwi_1706, Nwi_2604, Nwi_2981, Nwi_1223, MetaCyc_GJEG_1245_MONOMER, Nwi_0294, Nwi_1676, MetaCyc_GJEG_1707_MONOMER